iPAU1129 (draeger-lab/SBMLsqueezer): Glutathione metabolism
Organism: Pseudomonas aeruginosa UCBPP-PA14
7 reactions and 8 genes.

reaction | equation | compartment | EC | gene rule | PMID
rxn01115: phosphogluconate dehydrogenase | NADP + 6-Phospho-D-gluconate => NADPH + CO2 + D-Ribulose5-phosphate | cytoplasm | 1.1.1.44 | PA14_54670 | - Closed in the default model.
rxn00198: isocitrate dehydrogenase (NADP) | NADP + Isocitrate => NADPH + CO2 + 2-Oxoglutarate | cytoplasm | 1.1.1.42 | PA14_30190 | - Closed in the default model.
rxn00470: ornithine decarboxylase | H+ + Ornithine => CO2 + Putrescine | cytoplasm | 4.1.1.17 | PA14_58630 or PA14_41020 | -
rxn01406: spermidine synthase | Putrescine + S-Adenosylmethioninamine => H+ + Spermidine + 5-Methylthioadenosine | cytoplasm | 2.5.1.16 | PA14_42690 | -
rxn00646: glutamate-cysteine ligase | ATP + L-Cysteine + L-Glutamate => H+ + Phosphate + ADP + gamma-Glutamylcysteine | cytoplasm | 6.3.2.2 | PA14_68730 | -
rxn00351: glutathione synthase | ATP + Glycine + gamma-Glutamylcysteine => H+ + Phosphate + ADP + GSH | cytoplasm | 6.3.2.3 | PA14_05310 | -
rxn00086: glutathione-disulfide reductase | NADP + 2 GSH <=> H+ + NADPH + Oxidized glutathione | cytoplasm | 1.6.4.2, 1.8.1.7 | PA14_38330 | -

Genes: PA14_54670, PA14_38330, PA14_30190, PA14_58630, PA14_41020, PA14_05310, PA14_42690, PA14_68730